# Microbial metabolism in diverse environments - Gottschalkia acidurici
KEGG pathway cad01120
Organism: Gottschalkia acidurici (Prokaryotes > Bacteria > other Bacillota > Gottschalkia)
The steps and any description are KEGG's general ones. This genome's genes are matched to them by orthology.
Class: Pathway map

Pentose phosphate pathway, non-oxidative phase, fructose-6P => ribose-5P (module M00007, complete in this genome):
(1) D-Fructose 6-phosphate + D-Glyceraldehyde 3-phosphate <=> D-Erythrose 4-phosphate + D-Xylulose 5-phosphate (R01067, EC 2.2.1.1). Catalysed by transketolase: Curi_c20740, Curi_c20750.
(2) D-Erythrose 4-phosphate + D-Fructose 6-phosphate <=> Sedoheptulose 7-phosphate + D-Glyceraldehyde 3-phosphate. Sedoheptulose 7-phosphate + D-Glyceraldehyde 3-phosphate <=> D-Erythrose 4-phosphate + D-Fructose 6-phosphate (R08575, EC 2.2.1.2). Catalysed by transaldolase: tal (Curi_c01790).
(3) Sedoheptulose 7-phosphate + D-Glyceraldehyde 3-phosphate <=> D-Ribose 5-phosphate + D-Xylulose 5-phosphate (R01641, EC 2.2.1.1). Catalysed by transketolase: Curi_c20740, Curi_c20750.
(4) D-Xylulose 5-phosphate <=> D-Ribulose 5-phosphate. D-Ribulose 5-phosphate <=> D-Xylulose 5-phosphate (R01529, EC 5.1.3.1). Catalysed by ribulose-phosphate 3-epimerase: rpe (Curi_c16760).
(5) D-Ribulose 5-phosphate <=> D-Ribose 5-phosphate. D-Ribose 5-phosphate <=> D-Ribulose 5-phosphate (R01056, EC 5.3.1.6). Catalysed by ribose 5-phosphate isomerase B: rpiB (Curi_c01920).

Phosphate acetyltransferase-acetate kinase pathway, acetyl-CoA => acetate (module M00579, complete in this genome):
(1) Acetyl-CoA <=> Acetyl phosphate. Acetyl-CoA + Orthophosphate <=> CoA + Acetyl phosphate (R00230, EC 2.3.1.8). Catalysed by putative phosphotransacetylase: pduL (Curi_c12550).
(2) Acetyl phosphate <=> Acetate. ATP + Acetate <=> ADP + Acetyl phosphate (R00315, EC 2.7.2.1). Catalysed by acetate kinase: ackA (Curi_c16390).

Reductive pentose phosphate cycle (Calvin cycle) (module M00165, partly present):
(1) CO2 + D-Ribulose 1,5-bisphosphate <=> 3-Phospho-D-glycerate. Reaction R00024. No gene is listed for this step.
(2) 3-Phospho-D-glycerate <=> 3-Phospho-D-glyceroyl phosphate. ATP + 3-Phospho-D-glycerate <=> ADP + 3-Phospho-D-glyceroyl phosphate (R01512, EC 2.7.2.3). Catalysed by phosphoglycerate kinase: pgk (Curi_c10890).
(3) 3-Phospho-D-glyceroyl phosphate <=> D-Glyceraldehyde 3-phosphate. D-Glyceraldehyde 3-phosphate + Orthophosphate + NAD+ <=> 3-Phospho-D-glyceroyl phosphate + NADH + H+ (R01061, EC 1.2.1.12). Catalysed by glyceraldehyde 3-phosphate dehydrogenase (phosphorylating): gapA (Curi_c10880).
(4) D-Glyceraldehyde 3-phosphate <=> Glycerone phosphate (R01015, EC 5.3.1.1). Catalysed by triosephosphate isomerase (TIM): tpiA (Curi_c10900).
(5) D-Glyceraldehyde 3-phosphate + Glycerone phosphate <=> D-Fructose 1,6-bisphosphate. D-Fructose 1,6-bisphosphate <=> Glycerone phosphate + D-Glyceraldehyde 3-phosphate (R01068, EC 4.1.2.13). Catalysed by fructose-bisphosphate aldolase, class II: fba (Curi_c01780).
(6) D-Fructose 1,6-bisphosphate <=> D-Fructose 6-phosphate. D-Fructose 1,6-bisphosphate + H2O <=> D-Fructose 6-phosphate + Orthophosphate (R00762, EC 3.1.3.11). Catalysed by fructose-1,6-bisphosphatase II: glpX (Curi_c01800); fructose-1,6-bisphosphatase III: fbp (Curi_c27900).
(7) D-Fructose 6-phosphate + D-Glyceraldehyde 3-phosphate <=> D-Erythrose 4-phosphate + D-Xylulose 5-phosphate. Reaction R01067 (Curi_c20740, Curi_c20750), as in step 1 of module M00007.
(8) D-Erythrose 4-phosphate + Glycerone phosphate <=> Sedoheptulose 1,7-bisphosphate. Sedoheptulose 1,7-bisphosphate <=> Glycerone phosphate + D-Erythrose 4-phosphate (R01829, EC 4.1.2.13). Catalysed by fructose-bisphosphate aldolase, class II: fba.
(9) From the product of step 7: D-Erythrose 4-phosphate + D-Fructose 6-phosphate <=> Sedoheptulose 7-phosphate + D-Glyceraldehyde 3-phosphate. Reaction R08575 (tal), as in step 2 of module M00007.
(10) From the product of step 8: Sedoheptulose 1,7-bisphosphate <=> Sedoheptulose 7-phosphate. Reaction R01845. No gene is listed for this step.
(11) Sedoheptulose 7-phosphate + D-Glyceraldehyde 3-phosphate <=> D-Ribose 5-phosphate + D-Xylulose 5-phosphate. Reaction R01641 (Curi_c20740, Curi_c20750), as in step 3 of module M00007.
(12) D-Ribose 5-phosphate <=> D-Ribulose 5-phosphate. Reaction R01056 (rpiB), as in step 5 of module M00007.
(13) From the product of step 11: D-Xylulose 5-phosphate <=> D-Ribulose 5-phosphate. Reaction R01529 (rpe), as in step 4 of module M00007.
(14) D-Ribulose 5-phosphate <=> D-Ribulose 1,5-bisphosphate. Reaction R01523. No gene is listed for this step.

Pentose phosphate pathway (Pentose phosphate cycle) (module M00004, partly present):
(1) beta-D-Glucose 6-phosphate <=> D-Glucono-1,5-lactone 6-phosphate. Reaction R02736 or R10907. No gene is listed for this step.
(2) D-Glucono-1,5-lactone 6-phosphate <=> 6-Phospho-D-gluconate. Reaction R02035. No gene is listed for this step.
(3) 6-Phospho-D-gluconate <=> D-Ribulose 5-phosphate. Reaction R01528 or R10221. No gene is listed for this step.
(4) D-Ribulose 5-phosphate <=> D-Xylulose 5-phosphate. Reaction R01529 (rpe), as in step 4 of module M00007.
(5) From the product of step 3: D-Ribulose 5-phosphate <=> D-Ribose 5-phosphate. Reaction R01056 (rpiB), as in step 5 of module M00007.
(6) D-Ribose 5-phosphate + D-Xylulose 5-phosphate <=> Sedoheptulose 7-phosphate + D-Glyceraldehyde 3-phosphate. Reaction R01641 (Curi_c20740, Curi_c20750), as in step 3 of module M00007.
(7) Sedoheptulose 7-phosphate + D-Glyceraldehyde 3-phosphate <=> D-Erythrose 4-phosphate + D-Fructose 6-phosphate. Reaction R08575 (tal), as in step 2 of module M00007.
(8) D-Erythrose 4-phosphate + D-Xylulose 5-phosphate <=> D-Fructose 6-phosphate + D-Glyceraldehyde 3-phosphate. Reaction R01067 (Curi_c20740, Curi_c20750), as in step 1 of module M00007.
(9) D-Fructose 6-phosphate <=> alpha-D-Glucose 6-phosphate. alpha-D-Glucose 6-phosphate <=> D-Fructose 6-phosphate (R13199, EC 5.3.1.9). Catalysed by glucose-6-phosphate isomerase: pgiB (Curi_c05940).
(10) alpha-D-Glucose 6-phosphate <=> beta-D-Glucose 6-phosphate (R02739, EC 5.3.1.9). Catalysed by glucose-6-phosphate isomerase: pgiB.

Reductive acetyl-CoA pathway (Wood-Ljungdahl pathway) (module M00377, partly present):
(1) CO2 <=> CO. CO + H2O + 2 Oxidized ferredoxin <=> CO2 + 2 Reduced ferredoxin + 2 H+ (R07157, EC 1.2.7.4). Catalysed by anaerobic carbon-monoxide dehydrogenase catalytic subunit: cooS (Curi_c06440).
(2) From the substrate of step 1: CO2 <=> Formate. Formate + NADP+ <=> CO2 + NADPH + H+ (R00134, EC 1.17.1.10). Catalysed by formate dehydrogenase (NADP+) alpha subunit: fdhB (Curi_c16640).
(3) Formate + Tetrahydrofolate <=> 10-Formyltetrahydrofolate. Tetrahydrofolate + Formate + ATP <=> ADP + Orthophosphate + 10-Formyltetrahydrofolate (R00943, EC 6.3.4.3). Catalysed by formate--tetrahydrofolate ligase: fhs (Curi_c03020).
(4) 10-Formyltetrahydrofolate <=> 5,10-Methenyltetrahydrofolate. 5,10-Methenyltetrahydrofolate + H2O <=> 10-Formyltetrahydrofolate + H+ (R01655, EC 3.5.4.9). Catalysed by methylenetetrahydrofolate dehydrogenase (NADP+) / methenyltetrahydrofolate cyclohydrolase: folD1 (Curi_c02340), folD2 (Curi_c09740).
(5) 5,10-Methenyltetrahydrofolate <=> 5,10-Methylenetetrahydrofolate. 5,10-Methylenetetrahydrofolate + NADP+ <=> 5,10-Methenyltetrahydrofolate + NADPH (R01220, EC 1.5.1.5). Catalysed by methylenetetrahydrofolate dehydrogenase (NADP+) / methenyltetrahydrofolate cyclohydrolase: folD1, folD2.
(6) 5,10-Methylenetetrahydrofolate <=> 5-Methyltetrahydrofolate. 5-Methyltetrahydrofolate + NAD+ <=> 5,10-Methylenetetrahydrofolate + NADH + H+ (R07168, EC 1.5.1.54). Catalysed by methylenetetrahydrofolate reductase (NADH): metF (Curi_c21360); methionine synthase / methylenetetrahydrofolate reductase (NADH): Curi_c25440.
(7) CO + 5-Methyltetrahydrofolate <=> Tetrahydrofolate + Acetyl-CoA. Reaction R02289 then R08433 or R10243. No gene is listed for this step.

Assimilatory sulfate reduction, sulfate => H2S (module M00176, partly present):
(1) Sulfate <=> Adenylyl sulfate. ATP + Sulfate <=> Diphosphate + Adenylyl sulfate (R00529, EC 2.7.7.4). Catalysed by bifunctional enzyme CysN/CysC: cysN (Curi_c25190); sulfate adenylyltransferase subunit 2: cysD5 (Curi_c25200).
(2) Adenylyl sulfate <=> 3'-Phosphoadenylyl sulfate. ATP + Adenylyl sulfate <=> ADP + 3'-Phosphoadenylyl sulfate (R00509, EC 2.7.1.25). Catalysed by adenylylsulfate kinase: cysC (Curi_c25260); bifunctional enzyme CysN/CysC: cysN.
(3) 3'-Phosphoadenylyl sulfate <=> Sulfite. Reaction R02021. No gene is listed for this step.
(4) Sulfite <=> Hydrogen sulfide. Hydrogen sulfide + 6 Oxidized ferredoxin + 3 H2O <=> Sulfite + 6 Reduced ferredoxin + 6 H+ (R00859, EC 1.8.7.1). Catalysed by sulfite reductase (ferredoxin): nirA (Curi_c25270).

Further reactions:
Acetyl-CoA <=> Malonyl-CoA. ATP + Acetyl-CoA + HCO3- <=> ADP + Orthophosphate + Malonyl-CoA (R00742, EC 6.4.1.2). Catalysed by acetyl-CoA carboxylase, biotin carboxylase subunit: accC (Curi_c23970); acetyl-CoA carboxylase carboxyl transferase subunit alpha: accA (Curi_c23950); acetyl-CoA carboxylase carboxyl transferase subunit beta: accD (Curi_c23960); acetyl-CoA carboxylase biotin carboxyl carrier protein: accB (Curi_c23980).
Fumarate <=> (S)-Malate. (S)-Malate <=> Fumarate + H2O (R01082, EC 4.2.1.2). Catalysed by fumarate hydratase subunit alpha: ttdA (Curi_c01060); fumarate hydratase subunit beta: ttdB (Curi_c01070).
Acetyl-CoA <=> Pyruvate. 2 Reduced ferredoxin + Acetyl-CoA + CO2 + 2 H+ <=> 2 Oxidized ferredoxin + Pyruvate + CoA (R01196, EC 1.2.7.1). Catalysed by pyruvate-ferredoxin/flavodoxin oxidoreductase: por1 (Curi_c20330), por2 (Curi_c21330).
Acetyl-CoA <=> Pyruvate. Pyruvate + CoA + Oxidized flavodoxin <=> Acetyl-CoA + CO2 + Reduced flavodoxin (R10866, EC 1.2.8.1). Catalysed by pyruvate-ferredoxin/flavodoxin oxidoreductase: por1, por2.
Pyruvate <=> Phosphoenolpyruvate. ATP + Pyruvate + H2O <=> AMP + Phosphoenolpyruvate + Orthophosphate (R00199, EC 2.7.9.2). Catalysed by pyruvate, water dikinase: ppsA (Curi_c06920).
Pyruvate <=> Oxaloacetate. ATP + Pyruvate + HCO3- <=> ADP + Orthophosphate + Oxaloacetate (R00344, EC 6.4.1.1). Catalysed by pyruvate carboxylase: pyc (Curi_c11880).
2-Oxoglutarate <=> Isocitrate. Isocitrate + NADP+ <=> 2-Oxoglutarate + CO2 + NADPH + H+ (R00267, EC 1.1.1.42). Catalysed by isocitrate dehydrogenase: idh (Curi_c28890).
Isocitrate <=> cis-Aconitate. Isocitrate <=> cis-Aconitate + H2O (R01900, EC 4.2.1.3). Catalysed by aconitate hydratase: aco (Curi_c11850).
cis-Aconitate <=> Citrate. Citrate <=> cis-Aconitate + H2O (R01325, EC 4.2.1.3). Catalysed by aconitate hydratase: aco.
Oxaloacetate + Acetyl-CoA <=> Citrate. Citrate + CoA <=> Acetyl-CoA + H2O + Oxaloacetate (R00351, EC 2.3.3.3). Catalysed by citrate (Re)-synthase: Curi_c11840.
Isocitrate <=> Oxalosuccinate. Isocitrate + NADP+ <=> Oxalosuccinate + NADPH + H+ (R01899, EC 1.1.1.42). Catalysed by isocitrate dehydrogenase: idh.
Oxalosuccinate <=> 2-Oxoglutarate. Oxalosuccinate <=> 2-Oxoglutarate + CO2 (R00268, EC 1.1.1.42). Catalysed by isocitrate dehydrogenase: idh.
2-Oxoglutarate <=> L-Glutamate. L-Glutamate + NADP+ + H2O <=> 2-Oxoglutarate + Ammonia + NADPH + H+ (R00248, EC 1.4.1.13, 1.4.1.4). Catalysed by glutamate dehydrogenase (NADP+): gdh (Curi_c02830); glutamate synthase (NADPH) small chain: Curi_c11830.
L-Lysine <=> D-Lysine (R00460, EC 5.1.1.10). Catalysed by amino-acid racemase: Curi_c14470.
Glycine <=> L-Serine. 5,10-Methylenetetrahydrofolate + Glycine + H2O <=> Tetrahydrofolate + L-Serine (R00945, EC 2.1.2.1). Catalysed by glycine hydroxymethyltransferase: glyA (Curi_c17240).
2-Phospho-D-glycerate <=> Phosphoenolpyruvate. 2-Phospho-D-glycerate <=> Phosphoenolpyruvate + H2O (R00658, EC 4.2.1.11). Catalysed by enolase 1/2/3: eno (Curi_c10920).
D-Glyceraldehyde <=> D-Glycerate. D-Glyceraldehyde + H2O + Oxidized ferredoxin <=> D-Glycerate + H+ + Reduced ferredoxin (R08571, EC 1.2.7.5). Catalysed by aldehyde:ferredoxin oxidoreductase: aor (Curi_c25040).
L-Aspartate <=> 4-Phospho-L-aspartate. ATP + L-Aspartate <=> ADP + 4-Phospho-L-aspartate (R00480, EC 2.7.2.4). Catalysed by aspartate kinase: lysC1 (Curi_c00670), lysC2 (Curi_c11810).
4-Phospho-L-aspartate <=> L-Aspartate 4-semialdehyde. L-Aspartate 4-semialdehyde + Orthophosphate + NADP+ <=> 4-Phospho-L-aspartate + NADPH + H+ (R02291, EC 1.2.1.11). Catalysed by aspartate-semialdehyde dehydrogenase: asd (Curi_c11800).
Dimethylamine <=> 2-(Methylthio)ethanesulfonate. Dimethylamine + Coenzyme M <=> 2-(Methylthio)ethanesulfonate + Methylamine (R09999, EC 2.1.1.247, 2.1.1.249). Catalysed by dimethylamine corrinoid protein: mtbC (Curi_c11550).
D-Fructose 6-phosphate <=> D-Fructose 1,6-bisphosphate. ATP + D-Fructose 6-phosphate <=> ADP + D-Fructose 1,6-bisphosphate (R00756, EC 2.7.1.11). Catalysed by 6-phosphofructokinase 1: pfkA (Curi_c20210).
Adenylyl sulfate <=> Sulfite. AMP + Sulfite + FAD <=> Adenylyl sulfate + FADH2 (R08553, EC 1.8.99.2). Catalysed by adenylylsulfate reductase, subunit A: aprA (Curi_c25250); adenylylsulfate reductase, subunit B: Curi_c25240.
Acetaldehyde <=> Acetate. Acetaldehyde + NAD+ + H2O <=> Acetate + NADH + H+ (R00710, EC 1.2.1.3). Catalysed by aldehyde dehydrogenase (NAD+): alkH (Curi_c27520).
Acetylene <=> Ethylene. Acetylene + Reduced ferredoxin + 2 H+ + ATP + H2O <=> Ethylene + Oxidized ferredoxin + ADP + Orthophosphate (R05496, EC 1.18.6.1). Catalysed by nitrogenase molybdenum-iron protein alpha chain: nifE3 (Curi_c21600), nifD (Curi_c21640); nitrogenase iron protein NifH: nifH1 (Curi_c03680), nifH2 (Curi_c21610); nitrogenase molybdenum-iron protein beta chain: nifK1 (Curi_c21590), nifK2 (Curi_c21650).
Pyruvate <=> Phosphoenolpyruvate. ATP + Pyruvate <=> ADP + Phosphoenolpyruvate (R00200, EC 2.7.1.40). Catalysed by pyruvate kinase: pyk (Curi_c20200).
Pyruvate <=> Acetyl-CoA. Pyruvate + CoA + NAD+ <=> Acetyl-CoA + CO2 + NADH + H+ (R00209, EC 1.2.1.104). Catalysed by dihydrolipoyl dehydrogenase: lpd (Curi_c09790).
L-Glutamate <=> L-Glutamine. 2 L-Glutamate + NADP+ <=> L-Glutamine + 2-Oxoglutarate + NADPH + H+ (R00114, EC 1.4.1.13). Catalysed by glutamate synthase (NADPH) small chain: Curi_c11830.
2-Oxoglutarate <=> Succinyl-CoA. 2-Oxoglutarate + CoA + NAD+ <=> Succinyl-CoA + CO2 + NADH + H+ (R08549, EC 1.2.1.105). Catalysed by dihydrolipoyl dehydrogenase: lpd.
L-Glutamyl-tRNA(Glu) <=> (S)-4-Amino-5-oxopentanoate. L-Glutamyl-tRNA(Glu) + NADPH + H+ <=> (S)-4-Amino-5-oxopentanoate + tRNA(Glu) + NADP+ (R04109, EC 1.2.1.70). Catalysed by glutamyl-tRNA reductase: hemA (Curi_c24690).
(S)-4-Amino-5-oxopentanoate <=> 5-Aminolevulinate. 5-Aminolevulinate <=> (S)-4-Amino-5-oxopentanoate (R02272, EC 5.4.3.8). Catalysed by glutamate-1-semialdehyde 2,1-aminomutase: hemL (Curi_c24630).
5-Aminolevulinate <=> Porphobilinogen. 2 5-Aminolevulinate <=> Porphobilinogen + 2 H2O (R00036, EC 4.2.1.24). Catalysed by porphobilinogen synthase: hemB (Curi_c24650).
Porphobilinogen <=> Hydroxymethylbilane. 4 Porphobilinogen + H2O <=> Hydroxymethylbilane + 4 Ammonia (R00084, EC 2.5.1.61). Catalysed by hydroxymethylbilane synthase: hemC (Curi_c24670).
Hydroxymethylbilane <=> Uroporphyrinogen III. Hydroxymethylbilane <=> Uroporphyrinogen III + H2O (R03165, EC 4.2.1.75). Catalysed by uroporphyrinogen III methyltransferase / synthase: hemD (Curi_c24660).
Uroporphyrinogen III <=> Precorrin 2. 2 S-Adenosyl-L-methionine + Uroporphyrinogen III <=> 2 S-Adenosyl-L-homocysteine + Precorrin 2 (R03194, EC 2.1.1.107). Catalysed by uroporphyrinogen III methyltransferase / synthase: hemD.
D-Ribose 5-phosphate <=> 5-Phospho-alpha-D-ribose 1-diphosphate. ATP + D-Ribose 5-phosphate <=> AMP + 5-Phospho-alpha-D-ribose 1-diphosphate (R01049, EC 2.7.6.1). Catalysed by ribose-phosphate pyrophosphokinase: prsA (Curi_c23850).
L-Serine <=> O-Acetyl-L-serine. L-Serine + Acetyl-CoA <=> O-Acetyl-L-serine + CoA (R00586, EC 2.3.1.30). Catalysed by serine O-acetyltransferase: cysE (Curi_c22880).
Hydrogen sulfide + O-Acetyl-L-serine <=> Acetate + L-Cysteine. O-Acetyl-L-serine + Hydrogen sulfide <=> L-Cysteine + Acetate (R00897, EC 2.5.1.47). Catalysed by cysteine synthase: cysK (Curi_c21690).
L-Serine <=> 5,10-Methylenetetrahydromethanopterin. L-Serine + 5,6,7,8-Tetrahydromethanopterin <=> 5,10-Methylenetetrahydromethanopterin + Glycine + H2O (R09099, EC 2.1.2.1). Catalysed by glycine hydroxymethyltransferase: glyA.
2-Phospho-D-glycerate <=> 3-Phospho-D-glycerate (R01518, EC 5.4.2.12). Catalysed by 2,3-bisphosphoglycerate-independent phosphoglycerate mutase: gpmI (Curi_c10910).
alpha-D-Glucose 6-phosphate <=> beta-D-Fructose 6-phosphate (R02740, EC 5.3.1.9). Catalysed by glucose-6-phosphate isomerase: pgiB.
4-Hydroxybenzoate <=> Phenol. 4-Hydroxybenzoate <=> Phenol + CO2 (R01238, EC 4.1.1.61). Catalysed by flavin prenyltransferase: ubiX (Curi_c29110).
S-(Hydroxymethyl)glutathione <=> S-Formylglutathione. S-(Hydroxymethyl)glutathione + NAD+ <=> S-Formylglutathione + NADH + H+ (R06983, EC 1.1.1.284). Catalysed by S-(hydroxymethyl)glutathione dehydrogenase / alcohol dehydrogenase: adhB (Curi_c26880).
Methylamine <=> N-Methyl-L-glutamate. Methylamine + L-Glutamate <=> Ammonia + N-Methyl-L-glutamate (R01586, EC 2.1.1.21). Catalysed by methylamine---glutamate N-methyltransferase subunit C: gltB1 (Curi_c05380), gltB2 (Curi_c06530).
L-Aspartate 4-semialdehyde <=> (2S,4S)-4-Hydroxy-2,3,4,5-tetrahydrodipicolinate. L-Aspartate 4-semialdehyde + Pyruvate <=> (2S,4S)-4-Hydroxy-2,3,4,5-tetrahydrodipicolinate + H2O (R10147, EC 4.3.3.7). Catalysed by 4-hydroxy-tetrahydrodipicolinate synthase: dapA (Curi_c11790).
(S)-Allantoin <=> Allantoate. (S)-Allantoin + H2O <=> Allantoate (R02425, EC 3.5.2.5). Catalysed by allantoinase: pyrC1 (Curi_c04240), allB (Curi_c29130).
Ammonia <=> L-Glutamine. ATP + L-Glutamate + Ammonia <=> ADP + Orthophosphate + L-Glutamine (R00253, EC 6.3.1.2). Catalysed by glutamine synthetase: glnA (Curi_c20860).
Acrylic acid <=> Acrylamide. Acrylic acid + Ammonia <=> Acrylamide + H2O (R05551, EC 3.5.1.4). Catalysed by amidase: Curi_c05430.
3'-Phosphoadenylyl sulfate <=> Adenylyl sulfate. 3'-Phosphoadenylyl sulfate + H2O <=> Adenylyl sulfate + Orthophosphate (R00508, EC 3.1.3.7). Catalysed by bifunctional oligoribonuclease and PAP phosphatase NrnA: Curi_c15540.
Nitrogen <=> Ammonia. 16 ATP + Nitrogen + 8 Reduced ferredoxin + 8 H+ + 16 H2O <=> 16 Orthophosphate + 16 ADP + 8 Oxidized ferredoxin + 2 Ammonia + Hydrogen (R05185, EC 1.18.6.1). Catalysed by nitrogenase molybdenum-iron protein alpha chain: nifE3, nifD; nitrogenase iron protein NifH: nifH1, nifH2; nitrogenase molybdenum-iron protein beta chain: nifK1, nifK2.
Thiosulfate <=> Sulfite. Thiosulfate + Cyanide ion <=> Sulfite + Thiocyanate (R01931, EC 2.8.1.1). Catalysed by thiosulfate/3-mercaptopyruvate sulfurtransferase: rhdA (Curi_c26410).
O-Phospho-L-serine <=> L-Serine. O-Phospho-L-serine + H2O <=> L-Serine + Orthophosphate (R00582, EC 3.1.3.3). Catalysed by phosphoserine phosphatase: gpm (Curi_c14320).
Ethanol <=> Acetaldehyde. Ethanol + NAD+ <=> Acetaldehyde + NADH + H+ (R00754, EC 1.1.1.1). Catalysed by S-(hydroxymethyl)glutathione dehydrogenase / alcohol dehydrogenase: adhB.
D-Fructose 1-phosphate <=> Glycerone phosphate. D-Fructose 1-phosphate <=> Glycerone phosphate + D-Glyceraldehyde (R02568, EC 4.1.2.13). Catalysed by fructose-bisphosphate aldolase, class II: fba.
D-Glucose 1-phosphate <=> alpha-D-Glucose 6-phosphate (R00959, EC 5.4.2.2). Catalysed by phosphoglucomutase: pgcA (Curi_c02210).
L-Homoserine <=> O-Phospho-L-homoserine. ATP + L-Homoserine <=> ADP + O-Phospho-L-homoserine (R01771, EC 2.7.1.39). Catalysed by homoserine kinase: thrB (Curi_c00700).
O-Phospho-L-homoserine <=> L-Threonine. O-Phospho-L-homoserine + H2O <=> L-Threonine + Orthophosphate (R01466, EC 4.2.3.1). Catalysed by threonine synthase: thrC (Curi_c00690).
L-Homoserine <=> L-Aspartate 4-semialdehyde. L-Homoserine + NAD+ <=> L-Aspartate 4-semialdehyde + NADH + H+ (R01773, EC 1.1.1.3). Catalysed by homoserine dehydrogenase: hom (Curi_c00680).
L-Homoserine <=> L-Aspartate 4-semialdehyde. L-Homoserine + NADP+ <=> L-Aspartate 4-semialdehyde + NADPH + H+ (R01775, EC 1.1.1.3). Catalysed by homoserine dehydrogenase: hom.
L-Homoserine <=> O-Succinyl-L-homoserine. Succinyl-CoA + L-Homoserine <=> CoA + O-Succinyl-L-homoserine (R01777, EC 2.3.1.46). Catalysed by homoserine O-succinyltransferase/O-acetyltransferase: metA (Curi_c12260).
meso-2,6-Diaminoheptanedioate <=> L-Lysine. meso-2,6-Diaminoheptanedioate <=> L-Lysine + CO2 (R00451, EC 4.1.1.20). Catalysed by diaminopimelate decarboxylase: lysA (Curi_c11820).
2-Carboxy-2,5-dihydro-5-oxofuran-2-acetate <=> 2-Oxo-2,3-dihydrofuran-5-acetate. 2-Carboxy-2,5-dihydro-5-oxofuran-2-acetate <=> 2-Oxo-2,3-dihydrofuran-5-acetate + CO2 (R03470, EC 4.1.1.44). Catalysed by 4-carboxymuconolactone decarboxylase: Curi_c07730.
D-Allose 6-phosphate <=> D-Allulose 6-phosphate (R09030, EC 5.3.1.6). Catalysed by ribose 5-phosphate isomerase B: rpiB.
2,3,4,5-Tetrahydrodipicolinate <=> (2S,4S)-4-Hydroxy-2,3,4,5-tetrahydrodipicolinate. 2,3,4,5-Tetrahydrodipicolinate + NAD+ + H2O <=> (2S,4S)-4-Hydroxy-2,3,4,5-tetrahydrodipicolinate + NADH + H+ (R04198, EC 1.17.1.8). Catalysed by 4-hydroxy-tetrahydrodipicolinate reductase: dapB (Curi_c11780).
2,3,4,5-Tetrahydrodipicolinate <=> (2S,4S)-4-Hydroxy-2,3,4,5-tetrahydrodipicolinate. 2,3,4,5-Tetrahydrodipicolinate + NADP+ + H2O <=> (2S,4S)-4-Hydroxy-2,3,4,5-tetrahydrodipicolinate + NADPH + H+ (R04199, EC 1.17.1.8). Catalysed by 4-hydroxy-tetrahydrodipicolinate reductase: dapB.
N-Succinyl-LL-2,6-diaminoheptanedioate <=> N-Succinyl-2-L-amino-6-oxoheptanedioate. N-Succinyl-LL-2,6-diaminoheptanedioate + 2-Oxoglutarate <=> N-Succinyl-2-L-amino-6-oxoheptanedioate + L-Glutamate (R04475, EC 2.6.1.17). Catalysed by acetylornithine/N-succinyldiaminopimelate aminotransferase: argD (Curi_c18490).
Chloroacetaldehyde <=> Chloroacetic acid. Chloroacetaldehyde + NAD+ + H2O <=> Chloroacetic acid + NADH + H+ (R05286, EC 1.2.1.3). Catalysed by aldehyde dehydrogenase (NAD+): alkH.
trans-3-Chloro-2-propene-1-ol <=> trans-3-Chloroallyl aldehyde. trans-3-Chloro-2-propene-1-ol + NAD+ <=> trans-3-Chloroallyl aldehyde + NADH + H+ (R05233, EC 1.1.1.1). Catalysed by S-(hydroxymethyl)glutathione dehydrogenase / alcohol dehydrogenase: adhB.
trans-3-Chloroallyl aldehyde <=> trans-3-Chloroacrylic acid. trans-3-Chloroallyl aldehyde + H2O <=> trans-3-Chloroacrylic acid + 2 H+ (R05237, EC 1.2.1.3). Catalysed by aldehyde dehydrogenase (NAD+): alkH.
cis-3-Chloro-2-propene-1-ol <=> cis-3-Chloroallyl aldehyde. cis-3-Chloro-2-propene-1-ol + NAD+ <=> cis-3-Chloroallyl aldehyde + NADH + H+ (R05234, EC 1.1.1.1). Catalysed by S-(hydroxymethyl)glutathione dehydrogenase / alcohol dehydrogenase: adhB.
cis-3-Chloroallyl aldehyde <=> cis-3-Chloroacrylic acid. cis-3-Chloroallyl aldehyde + H2O <=> cis-3-Chloroacrylic acid + 2 H+ (R05238, EC 1.2.1.3). Catalysed by aldehyde dehydrogenase (NAD+): alkH.
1-Hydroxymethylnaphthalene <=> 1-Naphthaldehyde. 1-Hydroxymethylnaphthalene + NAD+ <=> 1-Naphthaldehyde + NADH + H+ (R06917, EC 1.1.1.1). Catalysed by S-(hydroxymethyl)glutathione dehydrogenase / alcohol dehydrogenase: adhB.
(2-Naphthyl)methanol <=> 2-Naphthaldehyde. (2-Naphthyl)methanol + NAD+ <=> 2-Naphthaldehyde + NADH + H+ (R06927, EC 1.1.1.1). Catalysed by S-(hydroxymethyl)glutathione dehydrogenase / alcohol dehydrogenase: adhB.
2-Phenylacetamide <=> Phenylacetic acid. 2-Phenylacetamide + H2O <=> Phenylacetic acid + Ammonia (R02540, EC 3.5.1.4). Catalysed by amidase: Curi_c05430.
Benzamide <=> Benzoate. Benzamide + H2O <=> Benzoate + Ammonia (R05590, EC 3.5.1.4). Catalysed by amidase: Curi_c05430.
2,4-Diamino-6-nitrotoluene <=> 2,4-Diamino-6-hydroxylaminotoluene (R08034, EC 1.2.7.4). Catalysed by anaerobic carbon-monoxide dehydrogenase catalytic subunit: cooS.

Modules complete in this genome:
Pentose phosphate pathway, non-oxidative phase, fructose-6P => ribose-5P (M00007)
Phosphate acetyltransferase-acetate kinase pathway, acetyl-CoA => acetate (M00579)
Nitrogen fixation, nitrogen => ammonia (M00175)
